Model Exported from COBRA Toolbox (hongzhonglu/yeast_GEM_multi_omics_analysis): Glycosylphosphatidylinositol (gpi)-anchor biosynthesis
Organism: Saccharomyces cerevisiae S288C
3 reactions and 4 genes.

- 6-(alpha-D-glucosaminyl)-1-phosphatidyl-1D-myo-inositol + palmitoyl-CoA <=> 6-(alpha-D-glucosaminyl)-O-acyl-1-phosphatidyl-1D-myo-inositol + CoA in the cytoplasm. acylation of GPI inositol at 2 position, GPI-anchor assembly, step 3, encoded by GWT1.
- 6-O-{alpha-D-mannosyl-(1->2)-alpha-D-mannosyl-(1->6)-2-O-[(2-aminoethyl)phosphoryl]-alpha-D-mannosyl-(1->4)-alpha-D-glucosaminyl}-O-acyl-1-phosphatidyl-1D-myo-inositol + phosphatidylethanolamine backbone <=> 6-[6-(2-aminoethylphosphoryl)-alpha-mannosyl-(1->6)-2-(2-aminoethylphosphoryl)-alpha-mannosyl-(1->6)-alpha-2-(2-aminoethylphosphoryl)mannosyl-(1->4)-alpha-glucosaminyl]-O-acyl-1-phosphatidyl-1D-myo-inositol + diglyceride backbone in the cytoplasm. GPI-anchor assembly, step 9, encoded by GPI11 or GPI13.
- dolichyl D-mannosyl phosphate + G00149 <=> dolichyl phosphate + H+ + G00140 in the cytoplasm. GPI mannosyltransferase 4 (EC 2.4.1.-) (GPI mannosyltransferase IV) (GPI-MT-IV), encoded by SMP3. added after new annotation (PR #142)

Genes: GWT1, GPI11, GPI13, SMP3